Generated by homology with MetaCyc database (JunGeng/Microbiota-D3), a genome-scale metabolic model of Bacteroides thetaiotaomicron: subsystems with one or two reactions (part 1 of 5)

hydrogen sulfide biosynthesis II (mammalian)
- L-cysteine + H2O => ammonium + hydrogen sulfide + pyruvate in the system. L-cysteine desulfhydrase;L-cysteine desulfidase (EC 4.4.1.1, 4.4.1.28), encoded by NP_810993.1.

L-lactaldehyde degradation (anaerobic)
- NAD+ + (S)-propane-1,2-diol <=> (S)-lactaldehyde + NADH + H+ in the system. L-1,2-propanediol oxidoreductase;L-lactaldehyde reductase (EC 1.1.1.77), encoded by NP_812678.1.

GDP-6-deoxy-D-altro-heptose biosynthesis
- GDP-6-deoxy-4-keto-D-arabino-heptose + NADPH + H+ => GDP-6-deoxy-D-altro-heptose + NADP+ in the system. GDP-6-deoxy-4-keto-D-arabino-heptose 4-reductase, encoded by NP_810138.1. PMID 23689373, 22787156, 21711244.

ethanol degradation IV
- ethanol + hydrogen peroxide => acetaldehyde + 2 H2O in the system. ethanol peroxidase (EC 1.11.1.6), encoded by NP_810884.1.

CMP-legionaminate biosynthesis I
- beta-D-fructofuranose 6-phosphate + L-glutamine <=> D-Glucosamine phosphate + L-glutamate in the system. glutamine:fructose-6-phosphate amidotransferase;D-glucosamine-6-phosphate synthase;glutaminemdashfructose-6-phosphate transaminase;glucosamine:fructose-6-phosphate aminotransferase;L-glutaminemdashD-fructose-6-phosphate aminotransferase;glucosamine-fructose-6-phosphate aminotransferase (EC 2.6.1.16), encoded by NP_809467.1.

UDP-N-acetyl-D-galactosamine biosynthesis III
- D-glucose-6-phosphate <=> beta-D-fructofuranose 6-phosphate in the system. phosphohexose isomerase;phosphoglucose isomerase;glucose-6-phosphate isomerase;Glucose-6-phosphate isomerase;glucose 6-phosphate isomerase (EC 5.3.1.9), encoded by NP_811037.1.
- beta-D-fructofuranose 6-phosphate + L-glutamine <=> D-Glucosamine phosphate + L-glutamate in the system. glutamine:fructose-6-phosphate amidotransferase;D-glucosamine-6-phosphate synthase;glutaminemdashfructose-6-phosphate transaminase;glucosamine:fructose-6-phosphate aminotransferase;L-glutaminemdashD-fructose-6-phosphate aminotransferase;glucosamine-fructose-6-phosphate aminotransferase (EC 2.6.1.16), encoded by NP_809467.1.

UDP-N-acetyl-D-glucosamine biosynthesis I
- D-glucose-6-phosphate <=> beta-D-fructofuranose 6-phosphate in the system. phosphohexose isomerase;phosphoglucose isomerase;glucose-6-phosphate isomerase;Glucose-6-phosphate isomerase;glucose 6-phosphate isomerase (EC 5.3.1.9), encoded by NP_811037.1.
- beta-D-fructofuranose 6-phosphate + L-glutamine <=> D-Glucosamine phosphate + L-glutamate in the system. glutamine:fructose-6-phosphate amidotransferase;D-glucosamine-6-phosphate synthase;glutaminemdashfructose-6-phosphate transaminase;glucosamine:fructose-6-phosphate aminotransferase;L-glutaminemdashD-fructose-6-phosphate aminotransferase;glucosamine-fructose-6-phosphate aminotransferase (EC 2.6.1.16), encoded by NP_809467.1.

sphingolipid biosynthesis (yeast)
- GDP-alpha-D-mannose + (4R)-4-hydroxy-N-[(2R)-2-hydroxy-very-long-chain-acyl]-1-O-[(1D-myo-inositol-1-O-yl)hydroxyphosphoryl]sphinganine => GDP + MIPC + H+ in the system. inositol phosphorylceramide mannosyltransferase, encoded by NP_812687.1.

D-glucosaminate degradation
- 2-dehydro-3-deoxy-D-gluconate 6-phosphate => D-glyceraldehyde 3-phosphate + pyruvate in the system. 2-dehydro-3-deoxy-D-gluconate-6-phosphate aldolase;2-keto-3-deoxygluconate 6-phosphate aldolase;2-dehydro-3-deoxy-phosphogluconate aldolase;2-dehydro-3-deoxy-D-gluconate-6-phosphate D-glyceraldehyde-3-phosphate-lyase (pyruvate-forming) (EC 4.1.2.55, 4.1.2.14), encoded by NP_809402.1.

Entner-Doudoroff shunt
- 2-dehydro-3-deoxy-D-gluconate 6-phosphate => D-glyceraldehyde 3-phosphate + pyruvate in the system. 2-dehydro-3-deoxy-D-gluconate-6-phosphate aldolase;2-keto-3-deoxygluconate 6-phosphate aldolase;2-dehydro-3-deoxy-phosphogluconate aldolase;2-dehydro-3-deoxy-D-gluconate-6-phosphate D-glyceraldehyde-3-phosphate-lyase (pyruvate-forming) (EC 4.1.2.55, 4.1.2.14), encoded by NP_809402.1.

Kdo transfer to lipid IVA I
- CMP-3-deoxy-beta-D-manno-octulosonate + lipid IVA => CMP + alpha-Kdo-(2rarr6)-lipid IVA + H+ in the system. lipid IVA (2-6) 3-deoxy-D-manno-octulosonic acid transferase (EC 2.4.99.12), encoded by NP_811659.1.
- CMP-3-deoxy-beta-D-manno-octulosonate + alpha-Kdo-(2rarr6)-lipid IVA => CMP + alpha-Kdo-(2->4)-alpha-Kdo-(2->6)-lipid IVA + H+ in the system. (KDO)-lipid IVA (2-4) 3-deoxy-D-manno-octulosonic acid transferase;KDO transferase (EC 2.4.99.13), encoded by NP_811659.1.

Kdo transfer to lipid IVA II
- CMP-3-deoxy-beta-D-manno-octulosonate + lipid IVA => CMP + alpha-Kdo-(2rarr6)-lipid IVA + H+ in the system. lipid IVA (2-6) 3-deoxy-D-manno-octulosonic acid transferase (EC 2.4.99.12), encoded by NP_811659.1.

2,3-dihydroxybenzoate biosynthesis
- chorismate <=> isochorismate in the system. isochorismate synthase;vibriobactin-specific isochorismate synthase (EC 5.4.4.2), encoded by NP_813611.1.

salicylate biosynthesis I
- chorismate <=> isochorismate in the system. isochorismate synthase;vibriobactin-specific isochorismate synthase (EC 5.4.4.2), encoded by NP_813611.1.

adenine and adenosine salvage III
- inosine + phosphate <=> hypoxanthine + alpha-D-ribose-1-phosphate in the system. inosine phosphorylase (EC 2.4.2.1), encoded by NP_810794.1. PMID 11337031.
- hypoxanthine + 5-phospho-alpha-D-ribose 1-diphosphate => IMP + diphosphate in the system. hypoxanthine phosphoribosyltransferase (EC 2.4.2.8), encoded by NP_813297.1.

adenosine nucleotides degradation II
- inosine + phosphate <=> hypoxanthine + alpha-D-ribose-1-phosphate in the system. inosine phosphorylase (EC 2.4.2.1), encoded by NP_810794.1. PMID 11337031.
- AMP + H2O => adenosine + phosphate in the system. AMP phosphatase;AMP 5'-nucleotidase;AMP phosphohydrolase;5'-AMP nucleotidase (EC 3.1.3.5), encoded by NP_811353.1.

adenosine nucleotides degradation I
- IMP + NAD+ + H2O <=> NADH + H+ + XMP in the system. IMP dehydrogenase;inosine-5'-monophosphate dehydrogenase;inosine 5'-monophosphate dehydrogenase (EC 1.1.1.205), encoded by NP_812756.1.
- H2O + XMP => phosphate + xanthosine in the system. XMP 5'-nucleotidase;XMP phosphohydrolase (EC 3.1.3.5), encoded by NP_811353.1.

L-galactose degradation
- L-Galactose + NADP+ => L-galactono-1,5-lactone + NADPH + H+ in the system. L-galactose dehydrogenase, encoded by NP_812525.1. PMID 24963813.

adenine salvage
- hypoxanthine + 5-phospho-alpha-D-ribose 1-diphosphate => IMP + diphosphate in the system. hypoxanthine phosphoribosyltransferase (EC 2.4.2.8), encoded by NP_813297.1.
- adenine + 5-phospho-alpha-D-ribose 1-diphosphate => AMP + diphosphate in the system. adenine phosphoribosyltransferase (EC 2.4.2.7), encoded by NP_812179.1.

bacimethrin and bacimethrin pyrophosphate biosynthesis
- ATP + bacimethrin => AMP + bacimethrin pyrophosphate + H+ in the system. bacimethrin diphosphokinase, encoded by NP_809703.1. PMID 24654570.

L-serine biosynthesis II
- (R)-glycerate + NAD(P)+ <=> NADH-P-OR-NOP + hydroxypyruvate + H+ in the system. hydroxypyruvate reductase;hydroxypyruvate oxidoreductase;hydroxypyruvate reductase Me (EC 1.1.1.81), encoded by NP_810120.1.

3,8-divinyl-chlorophyllide a biosynthesis I (aerobic, light-dependent)
- ATP + Mg2+ + protoporphyrin IX + H2O => ADP + Mg-protoporphyrin + 3 H+ + phosphate in the system. magnesium chelatase (EC 6.6.1.1), encoded by NP_809407.1 or NP_809408.1.

3,8-divinyl-chlorophyllide a biosynthesis II (anaerobic)
- ATP + Mg2+ + protoporphyrin IX + H2O => ADP + Mg-protoporphyrin + 3 H+ + phosphate in the system. magnesium chelatase (EC 6.6.1.1), encoded by NP_809407.1 or NP_809408.1.
- coproporphyrinogen III + 2 S-Adenosyl-L-methionine => 2 CO2 + 2 5'-deoxyadenosine + 2 L-methionine + protoporphyrinogen IX in the system. coproporphyrinogen dehydrogenase;coproporphyrinogen III dehydrogenase (EC 1.3.98.3), encoded by NP_811081.1.

3,8-divinyl-chlorophyllide a biosynthesis III (aerobic, light independent)
- ATP + Mg2+ + protoporphyrin IX + H2O => ADP + Mg-protoporphyrin + 3 H+ + phosphate in the system. magnesium chelatase (EC 6.6.1.1), encoded by NP_809407.1 or NP_809408.1.

L-methionine biosynthesis III
- 5-METHYL-THF-GLU-N + L-homocysteine => L-methionine + H4PteGlun in the system. cob(I)alamin-dependent methionine synthase (EC 2.1.1.13), encoded by NP_809093.1 or NP_809162.1.

L-methionine salvage from L-homocysteine
- 5-METHYL-THF-GLU-N + L-homocysteine => L-methionine + H4PteGlun in the system. cob(I)alamin-dependent methionine synthase (EC 2.1.1.13), encoded by NP_809093.1 or NP_809162.1.

tetrahydromethanopterin biosynthesis
- [1-(2-amino-7-methyl-4-oxo-7,8-dihydro-3H-pteridin-6-yl)]ethyl diphosphate + 4-(beta-D-ribofuranosyl)aminobenzene-5'-phosphate => [1-(2-amino-7-methyl-4-oxo-7,8-dihydro-3H-pteridin-6-yl)]ethyl-4-(beta-D-ribofuranosyl)aminobenzene 5'-phosphate + diphosphate in the system. dihydropteroate synthase (EC 2.5.1.105), encoded by NP_810323.1.

heme b biosynthesis II (anaerobic)
- coproporphyrinogen III + 2 S-Adenosyl-L-methionine => 2 CO2 + 2 5'-deoxyadenosine + 2 L-methionine + protoporphyrinogen IX in the system. coproporphyrinogen dehydrogenase;coproporphyrinogen III dehydrogenase (EC 1.3.98.3), encoded by NP_811081.1.
- ferroheme b + 2 H+ <=> Fe2+ + protoporphyrin IX in the system. protoporphyrin ferrochelatase;deferrochelatase (EC 4.99.1.1), encoded by NP_810132.1.

tetrahydrofolate biosynthesis
- (7,8-dihydropterin-6-yl)methyl diphosphate + 4-aminobenzoate => 7,8-dihydropteroate + diphosphate in the system. (2-amino-4-hydroxy-7,8-dihydropteridin-6-yl)methyl-diphosphate:4-aminobenzoate 2-amino-4-hydroxydihydropteridine-6-methenyltransferase;dihydropteroate synthase (EC 2.5.1.15), encoded by NP_812557.1.
- 7,8-dihydropteroate + ATP + L-glutamate => ADP + 7,8-dihydrofolate monoglutamate + H+ + phosphate in the system. dihydrofolate synthetase;folylpolyglutamate synthase (EC 6.3.2.12), encoded by NP_810248.1.

guanine and guanosine salvage
- guanosine + phosphate <=> guanine + alpha-D-ribose-1-phosphate in the system. guanosine phosphorylase (EC 2.4.2.15, 2.4.2.1), encoded by NP_810794.1.
- guanine + 5-phospho-alpha-D-ribose 1-diphosphate => GMP + diphosphate in the system. guanine phosphoribosyltransferase (EC 2.4.2.8), encoded by NP_813297.1.

guanine and guanosine salvage II
- guanine + 5-phospho-alpha-D-ribose 1-diphosphate => GMP + diphosphate in the system. guanine phosphoribosyltransferase (EC 2.4.2.8), encoded by NP_813297.1.

6-hydroxymethyl-dihydropterin diphosphate biosynthesis III (Chlamydia)
- GTP + 3 H2O => 2,5-diamino-6-(5-phospho-D-ribosylamino)pyrimidin-4(3H)-one + formate + diphosphate + 2 H+ in the system. GTP cyclohydrolase II (EC 3.5.4.25), encoded by NP_811329.1.

6-hydroxymethyl-dihydropterin diphosphate biosynthesis I
- GTP + H2O => 7,8-dihydroneopterin 3'-triphosphate + formate + H+ in the system. GTP cyclohydrolase;GTP cyclohydrolase I (EC 3.5.4.16), encoded by NP_812842.1.

6-hydroxymethyl-dihydropterin diphosphate biosynthesis IV (Plasmodium)
- GTP + H2O => 7,8-dihydroneopterin 3'-triphosphate + formate + H+ in the system. GTP cyclohydrolase;GTP cyclohydrolase I (EC 3.5.4.16), encoded by NP_812842.1.

drosopterin and aurodrosopterin biosynthesis
- GTP + H2O => 7,8-dihydroneopterin 3'-triphosphate + formate + H+ in the system. GTP cyclohydrolase;GTP cyclohydrolase I (EC 3.5.4.16), encoded by NP_812842.1.

erythro-tetrahydrobiopterin biosynthesis I
- GTP + H2O => 7,8-dihydroneopterin 3'-triphosphate + formate + H+ in the system. GTP cyclohydrolase;GTP cyclohydrolase I (EC 3.5.4.16), encoded by NP_812842.1.

erythro-tetrahydrobiopterin biosynthesis II
- GTP + H2O => 7,8-dihydroneopterin 3'-triphosphate + formate + H+ in the system. GTP cyclohydrolase;GTP cyclohydrolase I (EC 3.5.4.16), encoded by NP_812842.1.

preQ0 biosynthesis
- GTP + H2O => 7,8-dihydroneopterin 3'-triphosphate + formate + H+ in the system. GTP cyclohydrolase;GTP cyclohydrolase I (EC 3.5.4.16), encoded by NP_812842.1.
- ammonium + ATP + 7-carboxy-7-deazaguanine => preQ0 + ADP + H+ + phosphate + H2O in the system. 7-cyano-7-deazaguanine synthase (EC 6.3.4.20), encoded by NP_810479.1.

tetrahydromonapterin biosynthesis
- GTP + H2O => 7,8-dihydroneopterin 3'-triphosphate + formate + H+ in the system. GTP cyclohydrolase;GTP cyclohydrolase I (EC 3.5.4.16), encoded by NP_812842.1.

threo-tetrahydrobiopterin biosynthesis
- GTP + H2O => 7,8-dihydroneopterin 3'-triphosphate + formate + H+ in the system. GTP cyclohydrolase;GTP cyclohydrolase I (EC 3.5.4.16), encoded by NP_812842.1.

tRNA-uridine 2-thiolation (yeast mitochondria)
- an oxidized electron carrier + glycine + GTP + (-)CH2H4folate + H2O + a tRNA uridine34 => DIHYDROFOLATE-GLU-N + A(H2) + GDP + 2 H+ + phosphate + 5-carbo-me-ami-me-ur-34-tRNALeu in the system. 5-carboxymethylaminomethyluridineuridine-[tRNA] synthase;5-carboxymethylaminomethyluridine-tRNA synthase, encoded by NP_812180.1.

(3R)-linalool biosynthesis
- dimethylallyl diphosphate + isopentenyl diphosphate => geranyl diphosphate + diphosphate in the system. geranyl pyrophosphate synthase;dimethylallyltransferase;geranylpyrophosphate synthase;geranyl diphosphate synthase;dimethylallyltranstransferase (EC 2.5.1.1), encoded by NP_810971.1.

(3S)-linalool biosynthesis
- dimethylallyl diphosphate + isopentenyl diphosphate => geranyl diphosphate + diphosphate in the system. geranyl pyrophosphate synthase;dimethylallyltransferase;geranylpyrophosphate synthase;geranyl diphosphate synthase;dimethylallyltranstransferase (EC 2.5.1.1), encoded by NP_810971.1.

all-trans-farnesol biosynthesis
- dimethylallyl diphosphate + isopentenyl diphosphate => geranyl diphosphate + diphosphate in the system. geranyl pyrophosphate synthase;dimethylallyltransferase;geranylpyrophosphate synthase;geranyl diphosphate synthase;dimethylallyltranstransferase (EC 2.5.1.1), encoded by NP_810971.1.
- isopentenyl diphosphate + geranyl diphosphate => (2E,6E)-farnesyl diphosphate + diphosphate in the system. farnesyl diphosphate synthase;omega,E,E-farnesyl diphosphate synthase;farnesyl pyrophosphate synthase (EC 2.5.1.10), encoded by NP_810971.1.

bisabolene biosynthesis (engineered)
- dimethylallyl diphosphate + isopentenyl diphosphate => geranyl diphosphate + diphosphate in the system. geranyl pyrophosphate synthase;dimethylallyltransferase;geranylpyrophosphate synthase;geranyl diphosphate synthase;dimethylallyltranstransferase (EC 2.5.1.1), encoded by NP_810971.1.
- isopentenyl diphosphate + geranyl diphosphate => (2E,6E)-farnesyl diphosphate + diphosphate in the system. farnesyl diphosphate synthase;omega,E,E-farnesyl diphosphate synthase;farnesyl pyrophosphate synthase (EC 2.5.1.10), encoded by NP_810971.1.

geranyl diphosphate biosynthesis
- dimethylallyl diphosphate + isopentenyl diphosphate => geranyl diphosphate + diphosphate in the system. geranyl pyrophosphate synthase;dimethylallyltransferase;geranylpyrophosphate synthase;geranyl diphosphate synthase;dimethylallyltranstransferase (EC 2.5.1.1), encoded by NP_810971.1.

ipsdienol biosynthesis
- dimethylallyl diphosphate + isopentenyl diphosphate => geranyl diphosphate + diphosphate in the system. geranyl pyrophosphate synthase;dimethylallyltransferase;geranylpyrophosphate synthase;geranyl diphosphate synthase;dimethylallyltranstransferase (EC 2.5.1.1), encoded by NP_810971.1.

linalool biosynthesis I
- dimethylallyl diphosphate + isopentenyl diphosphate => geranyl diphosphate + diphosphate in the system. geranyl pyrophosphate synthase;dimethylallyltransferase;geranylpyrophosphate synthase;geranyl diphosphate synthase;dimethylallyltranstransferase (EC 2.5.1.1), encoded by NP_810971.1.

mono-trans, poly-cis decaprenyl phosphate biosynthesis
- dimethylallyl diphosphate + isopentenyl diphosphate => geranyl diphosphate + diphosphate in the system. geranyl pyrophosphate synthase;dimethylallyltransferase;geranylpyrophosphate synthase;geranyl diphosphate synthase;dimethylallyltranstransferase (EC 2.5.1.1), encoded by NP_810971.1.

trans, trans-farnesyl diphosphate biosynthesis
- dimethylallyl diphosphate + isopentenyl diphosphate => geranyl diphosphate + diphosphate in the system. geranyl pyrophosphate synthase;dimethylallyltransferase;geranylpyrophosphate synthase;geranyl diphosphate synthase;dimethylallyltranstransferase (EC 2.5.1.1), encoded by NP_810971.1.
- isopentenyl diphosphate + geranyl diphosphate => (2E,6E)-farnesyl diphosphate + diphosphate in the system. farnesyl diphosphate synthase;omega,E,E-farnesyl diphosphate synthase;farnesyl pyrophosphate synthase (EC 2.5.1.10), encoded by NP_810971.1.

viridicatumtoxin biosynthesis
- dimethylallyl diphosphate + isopentenyl diphosphate => geranyl diphosphate + diphosphate in the system. geranyl pyrophosphate synthase;dimethylallyltransferase;geranylpyrophosphate synthase;geranyl diphosphate synthase;dimethylallyltranstransferase (EC 2.5.1.1), encoded by NP_810971.1.

L-tryptophan degradation II (via pyruvate)
- L-tryptophan <=> 2-aminoprop-2-enoate + indole in the system. tryptophanase, encoded by NP_810405.1.
- 2-iminopropanoate + H2O => ammonium + pyruvate in the system. 2-iminopropanoate deaminase (EC 3.5.99.10), encoded by NP_810249.1.

methylglyoxal degradation I
- (R)-S-lactoylglutathione + H2O => (R)-lactate + glutathione + H+ in the system. S-lactoylglutathione hydrolase;glyoxalase II (cytoplasmic);hydroxyacylglutathione hydrolase (EC 3.1.2.6), encoded by NP_810059.1.

folate polyglutamylation
- L-serine + H4PteGlun <=> glycine + (-)CH2H4folate + H2O in the system. serine hydroxymethyltransferase;5,10-methylenetetrahydrofolate:glycine hydroxymethyltransferase (EC 2.1.2.1), encoded by NP_809651.1.
- ATP + formate + H4PteGlun <=> ADP + FORMYL-THF-GLU-N + phosphate in the system. formate--tetrahydrofolate ligase;formate:tetrahydrofolate ligase;formyltetrahydrofolate synthetase;formate:tetrahydropteroylpolyglutamate ligase;formate-tetrahydrofolate ligase (EC 6.3.4.3), encoded by NP_809650.1.

glycine betaine degradation I
- L-serine + H4PteGlun <=> glycine + (-)CH2H4folate + H2O in the system. serine hydroxymethyltransferase;5,10-methylenetetrahydrofolate:glycine hydroxymethyltransferase (EC 2.1.2.1), encoded by NP_809651.1.
- 2-iminopropanoate + H2O => ammonium + pyruvate in the system. 2-iminopropanoate deaminase (EC 3.5.99.10), encoded by NP_810249.1.

glycine betaine degradation II (mammalian)
- L-serine + H4PteGlun <=> glycine + (-)CH2H4folate + H2O in the system. serine hydroxymethyltransferase;5,10-methylenetetrahydrofolate:glycine hydroxymethyltransferase (EC 2.1.2.1), encoded by NP_809651.1.

glycine biosynthesis I
- L-serine + H4PteGlun <=> glycine + (-)CH2H4folate + H2O in the system. serine hydroxymethyltransferase;5,10-methylenetetrahydrofolate:glycine hydroxymethyltransferase (EC 2.1.2.1), encoded by NP_809651.1.

photorespiration
- L-serine + H4PteGlun <=> glycine + (-)CH2H4folate + H2O in the system. serine hydroxymethyltransferase;5,10-methylenetetrahydrofolate:glycine hydroxymethyltransferase (EC 2.1.2.1), encoded by NP_809651.1.
- glycine + NAD+ + H4PteGlun <=> ammonium + CO2 + (-)CH2H4folate + NADH in the system. gcv system;glycine decarboxylase;glycine cleavage complex, encoded by NP_810060.1 or NP_813495.1.

ethylene glycol degradation
- ethylene glycol + NAD+ <=> glycolaldehyde + NADH + H+ in the system. glycolaldehyde reductase (EC 1.1.1.77), encoded by NP_812678.1.

CDP-diacylglycerol biosynthesis I
- glycerone phosphate + NADH-P-OR-NOP + H+ => sn-glycerol 3-phosphate + NAD(P)+ in the system. glycerol-3-phosphate dehydrogenase (EC 1.1.1.94), encoded by NP_811036.1.
- CTP + 1-acyl-2-hexadecenoyl-sn-glycero-3-phosphate + H+ => CDP-DAG + diphosphate in the system. phosphatidate cytidylyltransferase;CTP:phosphatidate cytidyltransferase;CDP-diacylglycerol synthase (EC 2.7.7.41), encoded by NP_812917.1 or NP_813374.1.

glucosylglycerol biosynthesis
- glycerone phosphate + NADH-P-OR-NOP + H+ => sn-glycerol 3-phosphate + NAD(P)+ in the system. glycerol-3-phosphate dehydrogenase (EC 1.1.1.94), encoded by NP_811036.1.
- alpha-D-glucopyranose 1-phosphate <=> D-glucose-6-phosphate in the system. phosphoglucomutase;alpha-phosphoglucomutase (EC 5.4.2.2), encoded by NP_810461.1.

L-Ndelta-acetylornithine biosynthesis
- ATP + L-glutamate => ADP + gamma-L-glutamyl 5-phosphate in the system. glutamate 5-kinase;gamma-glutamyl kinase (EC 2.7.2.11), encoded by NP_812630.1.
- gamma-L-glutamyl 5-phosphate + NADPH + H+ => L-glutamate-5-semialdehyde + NADP+ + phosphate in the system. glutamate-5-semialdehyde dehydrogenase;gamma-glutamyl phosphate reductase (EC 1.2.1.41), encoded by NP_812629.1.

L-ornithine biosynthesis II
- ATP + L-glutamate => ADP + gamma-L-glutamyl 5-phosphate in the system. glutamate 5-kinase;gamma-glutamyl kinase (EC 2.7.2.11), encoded by NP_812630.1.
- gamma-L-glutamyl 5-phosphate + NADPH + H+ => L-glutamate-5-semialdehyde + NADP+ + phosphate in the system. glutamate-5-semialdehyde dehydrogenase;gamma-glutamyl phosphate reductase (EC 1.2.1.41), encoded by NP_812629.1.

L-glutamate biosynthesis III
- L-glutamate + NADP+ + H2O <=> 2-oxoglutarate + ammonium + NADPH + H+ in the system. glutamate dehydrogenase 1 (NADP-dependent);glutamate dehydrogenase 2 (NADP-dependent);glutamate dehydrogenase (NADP-dependent);L-glutamate:NADP+ oxidoreductase (deaminating) (EC 1.4.1.4), encoded by NP_810883.1 or NP_810886.1.

nitrate reduction V (assimilatory)
- L-glutamate + NADP+ + H2O <=> 2-oxoglutarate + ammonium + NADPH + H+ in the system. glutamate dehydrogenase 1 (NADP-dependent);glutamate dehydrogenase 2 (NADP-dependent);glutamate dehydrogenase (NADP-dependent);L-glutamate:NADP+ oxidoreductase (deaminating) (EC 1.4.1.4), encoded by NP_810883.1 or NP_810886.1.

nitrate reduction VI (assimilatory)
- L-glutamate + NADP+ + H2O <=> 2-oxoglutarate + ammonium + NADPH + H+ in the system. glutamate dehydrogenase 1 (NADP-dependent);glutamate dehydrogenase 2 (NADP-dependent);glutamate dehydrogenase (NADP-dependent);L-glutamate:NADP+ oxidoreductase (deaminating) (EC 1.4.1.4), encoded by NP_810883.1 or NP_810886.1.

GABA shunt
- L-glutamate + H+ => 4-aminobutanoate + CO2 in the system. glutamate decarboxylase B;glutamate decarboxylase A (EC 4.1.1.15), encoded by NP_811483.1.

L-glutamate degradation IV
- L-glutamate + H+ => 4-aminobutanoate + CO2 in the system. glutamate decarboxylase B;glutamate decarboxylase A (EC 4.1.1.15), encoded by NP_811483.1.

L-glutamate degradation IX (via 4-aminobutanoate)
- L-glutamate + H+ => 4-aminobutanoate + CO2 in the system. glutamate decarboxylase B;glutamate decarboxylase A (EC 4.1.1.15), encoded by NP_811483.1.

L-glutamine degradation I
- L-glutamine + H2O => ammonium + L-glutamate in the system. glutaminase;glutaminase B (EC 3.5.1.38, 3.5.1.2), encoded by NP_809464.1 or NP_811484.1.

L-glutamate biosynthesis IV
- 2-oxoglutarate + L-glutamine + NADH + H+ => 2 L-glutamate + NAD+ in the system. glutamate synthase (NADH-dependent) (EC 1.4.1.14), encoded by NP_809465.1 or NP_809466.1.

ammonia assimilation cycle I
- 2-oxoglutarate + L-glutamine + NADH + H+ => 2 L-glutamate + NAD+ in the system. glutamate synthase (NADH-dependent) (EC 1.4.1.14), encoded by NP_809465.1 or NP_809466.1.

UDP-yelosamine biosynthesis
- 2-oxoglutarate + UDP-2-acetamido-4-amino-2,4,6-trideoxy-alpha-D-galactose <=> UDP-2-acetamido-2,6-dideoxy-alpha-D-xylo-hex-4-ulose + L-glutamate in the system. UDP-acetamido-4-amino-6-deoxygalactopyranose transaminase;UDP-2-acetamido-2,6-dideoxy-alpha-D-xylo-hex-4-ulose aminotransferase (EC 2.6.1.92), encoded by NP_809525.1. PMID 23458065.
- UDP-N-acetyl-alpha-D-glucosamine => UDP-2-acetamido-2,6-dideoxy-alpha-D-xylo-hex-4-ulose + H2O in the system. UDP-N-acetylglucosamine 4,6-dehydratase (configuration-retaining);UDP-N-acetylglucosamine C-6 dehydratase (EC 4.2.1.135), encoded by NP_809291.1 or NP_809511.1. PMID 6286454, 16286454, 21506607.

4,4'-disulfanediyldibutanoate degradation
- 4,4'-disulfanediyldibutanoate + NADH + H+ => 2 4-sulfanylbutanoate + NAD+ in the system. 4,4'-dithiodibutanoate disulfide reductase (EC 1.8.1.20), encoded by NP_810980.1. PMID 19959574.

3,3'-disulfanediyldipropannoate degradation
- ATP + CoA + 3-sulfinopropionate => ADP + 3-sulfinopropanoyl-CoA + phosphate in the system. 3-sulfinopropionyl-CoA synthetase, encoded by NP_809701.1. PMID 23354747.

beta-D-glucuronide and D-glucuronate degradation
- aldehydo-D-glucuronate <=> (2S,3S,4S)-2,3,4,6-tetrahydroxy-5-oxohexanoate in the system. D-glucuronate isomerase (EC 5.3.1.12), encoded by NP_809736.2.

N-acetylglucosamine degradation I
- alpha-D-glucosamine 6-phosphate + H2O <=> ammonium + beta-D-fructofuranose 6-phosphate in the system. glucosamine 6-phosphate isomerase;glucosamine-6-phosphate deaminase (EC 3.5.99.6), encoded by NP_809171.1 or NP_812498.1 or NP_813038.1.
- N-Acetyl-D-glucosamine 6-phosphate + H2O => acetate + D-Glucosamine phosphate in the system. N-acetylglucosamine-6-phosphate deacetylase (EC 3.5.1.25), encoded by NP_809588.1 or NP_809589.1 or NP_812499.1.

chitin degradation I (archaea)
- alpha-D-glucosamine 6-phosphate + H2O <=> ammonium + beta-D-fructofuranose 6-phosphate in the system. glucosamine 6-phosphate isomerase;glucosamine-6-phosphate deaminase (EC 3.5.99.6), encoded by NP_809171.1 or NP_812498.1 or NP_813038.1.

phytate degradation I
- 1D-myo-inositol 1-monophosphate + H2O => myo-inositol + phosphate in the system. inositol-1-phosphate monophosphatase;myo-inositol 1-phosphate monophosphatase;inositol-1(or 4)-monophosphatase;myo-inositol-1-phosphate monophosphatase;inositol-phosphate phosphatase (EC 3.1.3.25), encoded by NP_811713.1.
- 1D-myo-inositol 2-monophosphate + H2O => myo-inositol + phosphate in the system. myo-inositol-monophosphate phosphohydrolase;inositol monophosphatase (EC 3.1.3.25), encoded by NP_811713.1.

GDP-glucose biosynthesis
- ATP + D-Glucose => ADP + D-glucose-6-phosphate + H+ in the system. glucokinase;alpha-D-glucopyranose 6-kinase;ATP:D-glucose 6-phosphotransferase;hexokinase (EC 2.7.1.1, 2.7.1.2), encoded by NP_811343.1 or NP_812511.1 or NP_813565.1.
- alpha-D-glucopyranose 1-phosphate <=> D-glucose-6-phosphate in the system. phosphoglucomutase;alpha-phosphoglucomutase (EC 5.4.2.2), encoded by NP_810461.1.

glucose and glucose-1-phosphate degradation
- ATP + D-Glucose => ADP + D-glucose-6-phosphate + H+ in the system. glucokinase;alpha-D-glucopyranose 6-kinase;ATP:D-glucose 6-phosphotransferase;hexokinase (EC 2.7.1.1, 2.7.1.2), encoded by NP_811343.1 or NP_812511.1 or NP_813565.1.
- alpha-D-glucopyranose 1-phosphate <=> D-glucose-6-phosphate in the system. phosphoglucomutase;alpha-phosphoglucomutase (EC 5.4.2.2), encoded by NP_810461.1.

sucrose degradation III (sucrose invertase)
- ATP + D-Glucose => ADP + D-glucose-6-phosphate + H+ in the system. glucokinase;alpha-D-glucopyranose 6-kinase;ATP:D-glucose 6-phosphotransferase;hexokinase (EC 2.7.1.1, 2.7.1.2), encoded by NP_811343.1 or NP_812511.1 or NP_813565.1.
- D-glucose-6-phosphate <=> beta-D-fructofuranose 6-phosphate in the system. phosphohexose isomerase;phosphoglucose isomerase;glucose-6-phosphate isomerase;Glucose-6-phosphate isomerase;glucose 6-phosphate isomerase (EC 5.3.1.9), encoded by NP_811037.1.

trehalose degradation I (low osmolarity)
- alpha,alpha-trehalose 6-phosphate + H2O => D-glucose-6-phosphate + D-Glucose in the system. trehalose-6-phosphate hydrolase (EC 3.2.1.93), encoded by NP_812609.1.
- ATP + D-Glucose => ADP + D-glucose-6-phosphate + H+ in the system. glucokinase;alpha-D-glucopyranose 6-kinase;ATP:D-glucose 6-phosphotransferase;hexokinase (EC 2.7.1.1, 2.7.1.2), encoded by NP_811343.1 or NP_812511.1 or NP_813565.1.

trehalose degradation II (cytosolic)
- ATP + D-Glucose => ADP + D-glucose-6-phosphate + H+ in the system. glucokinase;alpha-D-glucopyranose 6-kinase;ATP:D-glucose 6-phosphotransferase;hexokinase (EC 2.7.1.1, 2.7.1.2), encoded by NP_811343.1 or NP_812511.1 or NP_813565.1.

trehalose degradation IV
- ATP + D-Glucose => ADP + D-glucose-6-phosphate + H+ in the system. glucokinase;alpha-D-glucopyranose 6-kinase;ATP:D-glucose 6-phosphotransferase;hexokinase (EC 2.7.1.1, 2.7.1.2), encoded by NP_811343.1 or NP_812511.1 or NP_813565.1.

trehalose degradation V
- ATP + D-Glucose => ADP + D-glucose-6-phosphate + H+ in the system. glucokinase;alpha-D-glucopyranose 6-kinase;ATP:D-glucose 6-phosphotransferase;hexokinase (EC 2.7.1.1, 2.7.1.2), encoded by NP_811343.1 or NP_812511.1 or NP_813565.1.
- alpha-D-glucopyranose 1-phosphate <=> D-glucose-6-phosphate in the system. phosphoglucomutase;alpha-phosphoglucomutase (EC 5.4.2.2), encoded by NP_810461.1.

NAD/NADP-NADH/NADPH cytosolic interconversion (yeast)
- D-glucose-6-phosphate + NADP+ => 6-phospho D-glucono-1,5-lactone + NADPH + H+ in the system. glucose-6-phosphate dehydrogenase;glucose-6-phosphate 1-dehydrogenase;NADP+-dependent glucose-6-phosphate dehydrogenase (EC 1.1.1.49), encoded by NP_810134.1.
- ATP + NAD+ => ADP + NADP+ + H+ in the system. NAD kinase;NAD(+) kinase (EC 2.7.1.23), encoded by NP_812828.1.

superpathway of glycolysis and the Entner-Doudoroff pathway
- D-glucose-6-phosphate + NADP+ => 6-phospho D-glucono-1,5-lactone + NADPH + H+ in the system. glucose-6-phosphate dehydrogenase;glucose-6-phosphate 1-dehydrogenase;NADP+-dependent glucose-6-phosphate dehydrogenase (EC 1.1.1.49), encoded by NP_810134.1.
- 6-phospho D-glucono-1,5-lactone + H2O => D-gluconate 6-phosphate + H+ in the system. 6-phosphogluconolactonase (EC 3.1.1.31), encoded by NP_810133.1 or NP_813310.1.

Escherichia coli serotype O86 O-antigen biosynthesis
- di-trans,octa-cis-undecaprenyl phosphate + UDP-N-acetyl-alpha-D-glucosamine => N-acetyl-alpha-D-glucosaminyldiphospho-ditrans,octacis-undecaprenol + UMP in the system. undecaprenyl-phosphate N-acetylglucosaminyl 1-phosphate transferase;UDP-N-acetylglucosaminemdashundecaprenyl-phosphate N-acetylglucosaminephosphotransferase (EC 2.7.8.33), encoded by NP_810252.1.
- N-acetyl-alpha-D-glucosaminyldiphospho-ditrans,octacis-undecaprenol => N-acetyl-alpha-D-galactosaminyldiphospho-ditrans,octacis-undecaprenol in the system. N-acetyl-alpha-D-glucosaminyl-diphospho-ditrans,octacis-undecaprenol 4-epimerase (EC 5.1.3.26), encoded by NP_811799.1. PMID 19923219.

Escherichia coli serotype O9a O-antigen biosynthesis
- di-trans,octa-cis-undecaprenyl phosphate + UDP-N-acetyl-alpha-D-glucosamine => N-acetyl-alpha-D-glucosaminyldiphospho-ditrans,octacis-undecaprenol + UMP in the system. undecaprenyl-phosphate N-acetylglucosaminyl 1-phosphate transferase;UDP-N-acetylglucosaminemdashundecaprenyl-phosphate N-acetylglucosaminephosphotransferase (EC 2.7.8.33), encoded by NP_810252.1.
- N-acetyl-alpha-D-glucosaminyldiphospho-ditrans,octacis-undecaprenol + GDP-alpha-D-mannose => alpha-D-mannosyl-(1rarr3)-N-acetyl-alpha-D-glucosaminyl-diphospho-ditrans,octacis-undecaprenol + GDP + H+ in the system. N-acetyl-alpha-D-glucosaminyl-diphospho-ditrans,octacis-undecaprenol 3-alpha-mannosyltransferase (EC 2.4.1.348), encoded by NP_808968.1 or NP_811776.1.

enterobacterial common antigen biosynthesis
- di-trans,octa-cis-undecaprenyl phosphate + UDP-N-acetyl-alpha-D-glucosamine => N-acetyl-alpha-D-glucosaminyldiphospho-ditrans,octacis-undecaprenol + UMP in the system. undecaprenyl-phosphate N-acetylglucosaminyl 1-phosphate transferase;UDP-N-acetylglucosaminemdashundecaprenyl-phosphate N-acetylglucosaminephosphotransferase (EC 2.7.8.33), encoded by NP_810252.1.

poly(3-O-beta-D-glucopyranosyl-N-acetylgalactosamine 1-phosphate) wall teichoic acid biosynthesis
- di-trans,octa-cis-undecaprenyl phosphate + UDP-N-acetyl-alpha-D-glucosamine => N-acetyl-alpha-D-glucosaminyldiphospho-ditrans,octacis-undecaprenol + UMP in the system. undecaprenyl-phosphate N-acetylglucosaminyl 1-phosphate transferase;UDP-N-acetylglucosaminemdashundecaprenyl-phosphate N-acetylglucosaminephosphotransferase (EC 2.7.8.33), encoded by NP_810252.1.
- UDP-N-acetyl-alpha-D-glucosamine <=> UDP-N-acetyl-alpha-D-mannosamine in the system. UDP-N-acetylglucosamine 2-epimerase;UDP-N-acetyl glucosamine 2-epimerase (EC 5.1.3.14), encoded by NP_809514.1 or NP_811856.1.

poly(glycerol phosphate) wall teichoic acid biosynthesis
- di-trans,octa-cis-undecaprenyl phosphate + UDP-N-acetyl-alpha-D-glucosamine => N-acetyl-alpha-D-glucosaminyldiphospho-ditrans,octacis-undecaprenol + UMP in the system. undecaprenyl-phosphate N-acetylglucosaminyl 1-phosphate transferase;UDP-N-acetylglucosaminemdashundecaprenyl-phosphate N-acetylglucosaminephosphotransferase (EC 2.7.8.33), encoded by NP_810252.1.
- UDP-N-acetyl-alpha-D-glucosamine <=> UDP-N-acetyl-alpha-D-mannosamine in the system. UDP-N-acetylglucosamine 2-epimerase;UDP-N-acetyl glucosamine 2-epimerase (EC 5.1.3.14), encoded by NP_809514.1 or NP_811856.1.

2-O-alpha-mannosyl-D-glycerate degradation
- ATP + (R)-glycerate => 2-phospho-D-glycerate + ADP + H+ in the system. glycerate 2-kinase (EC 2.7.1.165), encoded by NP_810350.1.

D-galactarate degradation I
- ATP + (R)-glycerate => 2-phospho-D-glycerate + ADP + H+ in the system. glycerate 2-kinase (EC 2.7.1.165), encoded by NP_810350.1.

D-glucarate degradation I
- ATP + (R)-glycerate => 2-phospho-D-glycerate + ADP + H+ in the system. glycerate 2-kinase (EC 2.7.1.165), encoded by NP_810350.1.

glycolate and glyoxylate degradation I
- ATP + (R)-glycerate => 2-phospho-D-glycerate + ADP + H+ in the system. glycerate 2-kinase (EC 2.7.1.165), encoded by NP_810350.1.

GDP-6-deoxy-D-talose biosynthesis
- GDP-alpha-D-mannose => GDP-4-dehydro-alpha-D-rhamnose + H2O in the system. GDP-D-mannose 4,6-dehydratase;GDP-mannose 4,6-dehydratase;GDP-alpha-D-mannose 4,6-dehydratase;GDP-D-mannose dehydratase (EC 4.2.1.47), encoded by NP_810137.1.